Cardiolipin Biosynthesis CL(22:5(4Z,7Z,10Z,13Z,16Z)/22:5(7Z,10Z,13Z,16Z,19Z)/18:2(9Z,12Z)/18:0) (SMP0255239)

Organism: Homo sapiens
Category: Metabolite Pathway / Metabolic

Summary:
Cardiolipin (CL) is an important component of the inner mitochondrial membrane where it constitutes about 20% of the total lipid composition. It is essential for the optimal function of numerous enzymes that are involved in mitochondrial energy metabolism (Wikipedia). Cardiolipin biosynthesis occurs mainly in the mitochondria, but there also exists an alternative synthesis route for CDP-diacylglycerol that takes place in the endoplasmic reticulum. This second route may supplement this pathway. All membrane-localized enzymes are coloured dark green in the image. First, dihydroxyacetone phosphate (or glycerone phosphate) from glycolysis is used by the cytosolic enzyme glycerol-3-phosphate dehydrogenase [NAD(+)] to synthesize sn-glycerol 3-phosphate. Second, the mitochondrial outer membrane enzyme glycerol-3-phosphate acyltransferase esterifies an acyl-group to the sn-1 position of sn-glycerol 3-phosphate to form 1-acyl-sn-glycerol 3-phosphate (lysophosphatidic acid or LPA). Third, the enzyme 1-acyl-sn-glycerol-3-phosphate acyltransferase converts LPA into phosphatidic acid (PA or 1,2-diacyl-sn-glycerol 3-phosphate) by esterifying an acyl-group to the sn-2 position of the glycerol backbone. PA is then transferred to the inner mitochondrial membrane to continue cardiolipin synthesis. Fourth, magnesium-dependent phosphatidate cytidylyltransferase catalyzes the conversion of PA into CDP-diacylglycerol. Fifth, CDP-diacylglycerol--glycerol-3-phosphate 3-phosphatidyltransferase synthesizes phosphatidylglycerophosphate (PGP). Sixth, phosphatidylglycerophosphatase and protein-tyrosine phosphatase dephosphorylates PGP to form phosphatidylglycerol (PG). Last, cardiolipin synthase catalyzes the synthesis of cardiolipin by transferring a phosphatidyl group from a second CDP-diacylglycerol to PG. It requires a divalent metal cation cofactor.

References:
PMID 16678169, PMID 21173190, PMID 22409430, PMID 16460752, PMID 24549054, PMID 7772607, PMID 14702039, PMID 17974005